One subsystem of SRR22360819_bin.13 (ParkinsonLab/Chicken_microbiome), a genome-scale metabolic model of an organism or community that the file does not name: 3 reactions and 1 gene.

1. S-Adenosylmethioninamine:putrescine 3-aminopropyltransferase, EC 2.5.1.16
   Putrescine + S-Adenosylmethioninamine <-> H+ + 5-Methylthioadenosine + Spermidine  (cytosol)
   Genes: k141_162866_40316_41152

2. S-adenosylmethioninamine:spermidine 3-aminopropyltransferase, EC 2.5.1.16
   S-Adenosylmethioninamine + Spermidine <-> H+ + 5-Methylthioadenosine + Spermine  (cytosol)
   Genes: k141_162866_40316_41152

3. S-adenosylmethioninamine:cadaverine 3-aminopropyltransferase, EC 2.5.1.16
   S-Adenosylmethioninamine + Cadaverine <-> H+ + 5-Methylthioadenosine + Aminopropylcadaverine  (cytosol)
   Genes: k141_162866_40316_41152

Subsystem: spermidine biosynthesis I